EMBL GEMs Corynebacterium phoceense MC1, a genome-scale metabolic model of Corynebacterium phoceense MC1: subsystems with one or two reactions
The model file names no subsystems; reactions are grouped by the subsystem or pathway that their identifiers have in BiGG, VMH, KEGG or MetaCyc, so a group may be only a fragment of its pathway.

Benzoate degradation
- Coenzyme A + 3-Oxoadipyl-CoA -> Acetyl-CoA + Succinyl-CoA in the cytosol. 3-oxoadipyl-CoA thiolase (EC 2.3.1.174), encoded by BN9444_RS04315 [WP_068801489_1].

Urea cycle and metabolism of amino groups
- 4-Aminobutanal + H2O + Nicotinamide adenine dinucleotide phosphate -> 4-Aminobutanoate + 2 H+ + Nicotinamide adenine dinucleotide phosphate - reduced in the cytosol. 4-Aminobutyraldehyde:NAD+ oxidoreductase (EC 1.2.1.3), encoded by exaC [WP_068801273_1].

Lipids
- Acetyl-CoA + Dodecanoyl CoA n C120CoA <-> 3-Oxotetradecanoyl-CoA + Coenzyme A in the cytosol. Acetyl CoA C acyltransferase  dodecanoyl CoA, no gene assigned.
- Nicotinamide adenine dinucleotide + Dodecanoyl CoA n C120CoA <-> H+ + Nicotinamide adenine dinucleotide - reduced + Trans Dodec 2 enoyl CoA in the cytosol. Acyl CoA dehydrogenase  dodecanoyl CoA, no gene assigned.

Aminosugars metabolism
- N-Acetyl-D-glucosamine 6-phosphate <-> N-Acetyl-D-glucosamine 1-phosphate in the cytosol. Phosphoacetylglucosamine mutase (EC 5.4.2.3), encoded by glmM [WP_068801224_1].

Carbohydrate Metabolism
- (S)-2-Acetolactate + H+ -> CO2 + R Acetoin in the cytosol. Acetolactate decarboxylase (EC 4.1.1.5), encoded by budA [WP_068801408_1].

Fatty Acid Degradation
- Crotonoyl-CoA + H+ + Nicotinamide adenine dinucleotide - reduced -> Butanoyl-CoA + Nicotinamide adenine dinucleotide in the cytosol. Acyl-CoA dehydrogenase (butanoyl-CoA) (EC 1.3.99.2), encoded by BN9444_RS05185 [WP_066510652_1].
- ATP + Coenzyme A + Tetradecanoate (n-C14:0) -> AMP + Diphosphate + Tetradecanoyl-CoA (n-C14:0CoA) in the cytosol. Fatty acid  CoA ligase  tetradecanoate, encoded by BN9444_RS02425 [WP_066489616_1] or BN9444_RS02435 [WP_066509848_1] or BN9444_RS05200 [WP_068801546_1].

Propanoate metabolism
- ATP + Coenzyme A + Propionate (n-C3:0) -> AMP + Propanoyl-CoA + Diphosphate in the cytosol. Acetyl-CoA synthase (propionate) (EC 6.2.1.17), encoded by BN9444_RS05565 [WP_068801568_1].

Coenzymes and prosthetic groups
- 5-amino-1-(5-phospho-D-ribosyl)imidazole + H2O -> 4-Amino-5-hydroxymethyl-2-methylpyrimidine + Glycolaldehyde + 0.5 O2 + Phosphate in the cytosol. 4 amino 5 hydroxymethyl 2 methylpyrimidine synthetase, encoded by thiC [WP_068801877_1].

IMP Biosynthesis
- 5-amino-1-(5-phospho-D-ribosyl)imidazole + CO2 <-> 5-amino-1-(5-phospho-D-ribosyl)imidazole-4-carboxylate + H+ in the cytosol. Phosphoribosylaminoimidazole carboxylase (EC 4.1.1.21), encoded by (BN9444_RS04365 [WP_068801491_1] and WP_068802148.1) or (purE [WP_068801577_1] and WP_068802148.1).

Ubiquinone Biosynthesis
- 2-Demethylmenaquinone 8 + S-Adenosyl-L-methionine + H+ -> S-Adenosyl-L-homocysteine + Menaquinol 8 in the cytosol. S-adenosylmethione:2-demthylmenaquinone methyltransferase (menaquinone 8), encoded by WP_082750216.1.

beta-Alanine metabolism
- Beta-Alanine + Pyruvate <-> L-Alanine + Malonate semialdehyde in the cytosol. B alanine pyruvate aminotransferase (EC 2.6.1.18), no gene assigned.

Pyrimidine metabolism
- CTP + H+ + H2O -> Ammonium + UTP in the cytosol. DCTP deaminase (EC 3.5.4.13), encoded by dcd [WP_066488725_1].

Glycerolipid metabolism
- ATP + Dihydroxyacetone -> ADP + Dihydroxyacetone phosphate + H+ in the cytosol. Dihydroxyacetone kinase (EC 2.7.1.29), encoded by BN9444_RS02105 [WP_068801354_1].
- D-Glyceraldehyde + H2O + Nicotinamide adenine dinucleotide -> (R)-Glycerate + 2 H+ + Nicotinamide adenine dinucleotide - reduced in the cytosol. D-Glyceraldehyde dehydrogenase (EC 1.2.1.3), encoded by exaC [WP_068801273_1] or BN9444_RS03910 [WP_068801440_1].

Folate biosynthesis
- Dihydroneopterin -> Glycolaldehyde + 2 Amino 4 hydroxy 6 hydroxymethyl 7 8 dihydropteridine in the cytosol. Dihydroneopterin aldolase, no gene assigned.
- Chorismate + Ammonium -> 4-amino-4-deoxychorismate + H2O in the cytosol. PABB (EC 2.6.1.85), encoded by BN9444_RS06605 [WP_068801624_1].

UTP/CTP de novo Synthesis
- (S)-Dihydroorotate + Menaquinone 6 <-> Orotate + Menaquinol 6 in the cytosol. DHORD3 (EC 1.3.3.1), encoded by BN9444_RS08715 [WP_066488268_1].

Riboflavin metabolism
- GTP + 3 H2O -> Formate + 2 H+ + Diphosphate + 2 5 Diamino 6 hydroxy 4 5 phosphoribosylamino pyrimidine in the cytosol. GTP cyclohydrolase II, encoded by BN9444_RS09015 [WP_066493196_1].
- H+ + H2O + 2 5 Diamino 6 hydroxy 4 5 phosphoribosylamino pyrimidine -> 5-Amino-6-(5'-phosphoribosylamino)uracil + Ammonium in the cytosol. Diaminohydroxyphosphoribosylaminopyrimidine deaminase, encoded by ribD [WP_068801793_1].

Fatty acid synthesis
- Decanoyl-ACP (n-C10:0ACP) + 3 H+ + Malonyl-[acyl-carrier protein] + 2 Nicotinamide adenine dinucleotide phosphate - reduced -> Acyl carrier protein + CO2 + Dodecanoyl-ACP (n-C12:0ACP) + H2O + 2 Nicotinamide adenine dinucleotide phosphate in the cytosol. Fatty acid biosynthesis (n-C12:0), no gene assigned.
- 3 H+ + Malonyl-[acyl-carrier protein] + 2 Nicotinamide adenine dinucleotide phosphate - reduced + Octadecanoyl-ACP (n-C18:0ACP) -> Acyl carrier protein + CO2 + H2O + 2 Nicotinamide adenine dinucleotide phosphate + Eicosanoyl-ACP (n-C20:0) in the cytosol. Fatty acid biosynthesis (n-C20:0), no gene assigned.

Methane metabolism
- Formate + Nicotinamide adenine dinucleotide -> CO2 + Nicotinamide adenine dinucleotide - reduced in the cytosol. Formate dehydrogenase (EC 1.2.1.2), encoded by fdhD [WP_066513058_1] and BN9444_RS00320 [WP_068801233_1].

Glycine, serine and threonine metabolism
- Glycine + H+ + Lipoylprotein -> CO2 + S Aminomethyldihydrolipoylprotein in the cytosol. Glycine-cleavage complex (EC 1.4.4.2), encoded by gcvP [WP_068801935_1].

One carbon pool by folate
- 5,6,7,8-Tetrahydrofolate + S Aminomethyldihydrolipoylprotein -> 5,10-Methylenetetrahydrofolate + Ammonium + Dihydrolipolprotein in the cytosol. Glycine cleavage complex (EC 2.1.2.10), no gene assigned.

Glutamate metabolism
- L-Glutamine + H2O -> L-Glutamate + Ammonium in the cytosol. Glutaminase (EC 6.3.5.5), encoded by BN9444_RS12900 [WP_066491610_1].
- L-Glutamate + H2O + Nicotinamide adenine dinucleotide phosphate <-> 2-Oxoglutarate + H+ + Nicotinamide adenine dinucleotide phosphate - reduced + Ammonium in the cytosol. Glutamate dehydrogenase (NADP) (EC 1.4.1.4), encoded by gdhA [WP_066512792_1].

Glutathione metabolism
- Reduced glutathione + H2O -> Cys-Gly + L-Glutamate in the cytosol. Glutathione hydralase (periplasmic) (EC 3.4.19, 3.4.19.13), no gene assigned.

Nitrogen metabolism
- CO2 + H2O <-> Carbonic acid in the cytosol. Carboxylic acid dissociation, encoded by BN9444_RS01945 [WP_066490053_1].
- Menaquinol 8 [cytosol] + 2 Nitric oxide [periplasm] -> Menaquinone 8 [cytosol] + H2O [periplasm] + Nitrous oxide [periplasm]. Nitric Oxide reductase (cytochrome b) periplasmic, encoded by BN9444_RS06270 [WP_068801610_1].

Channel-type facilitator
- Potassium [cytosol] + H+ [extracellular space] -> H+ [cytosol] + Potassium [extracellular space]. Potassium transport out via proton antiport, encoded by BN9444_RS00735 [WP_066512387_1] or BN9444_RS00730 [WP_066512393_1] or BN9444_RS00725 [WP_066512398_1].

Respiratory chain
- D-Lactate + Menaquinone 6 -> Pyruvate + Menaquinol 6 in the cytosol. LDH D1, encoded by BN9444_RS12535 [WP_068802211_1].

Fructose and mannose metabolism
- GTP + H+ + D-Mannose 1-phosphate -> GDP-D-mannose + Diphosphate in the cytosol. Mannose 1 phosphate guanylyltransferase (EC 2.7.7.13), encoded by manB [WP_068801490_1].

Inositol phosphate metabolism
- D-Glucose 6-phosphate -> 1D-myo-Inositol 1-phosphate in the cytosol. Myo Inositol 1 phosphate synthase (EC 5.5.1.4), encoded by BN9444_RS04095 [WP_066511251_1].

1 2 Propanediol Catabolism
- Coenzyme A + Nicotinamide adenine dinucleotide + Propanal <-> H+ + Nicotinamide adenine dinucleotide - reduced + Propanoyl-CoA in the cytosol. Methylmalonate-semialdehyde dehydrogenase (propanol) (EC 1.2.1.87), encoded by BN9444_RS05595 [WP_066512155_1].

Inositol Metabolism
- Coenzyme A + Malonate semialdehyde + Nicotinamide adenine dinucleotide -> Acetyl-CoA + CO2 + Nicotinamide adenine dinucleotide - reduced in the cytosol. Methylmalonate-semialdehyde dehydrogenase (malonic semialdehyde) (EC 1.2.1.27), encoded by BN9444_RS05595 [WP_066512155_1].

Mannitol Metabolism
- Nicotinamide adenine dinucleotide + D-Mannitol -> D-Fructose + H+ + Nicotinamide adenine dinucleotide - reduced in the cytosol. Mannitol dehydrogenase (fructose) (EC 1.1.1.67), no gene assigned.
- Nicotinamide adenine dinucleotide + D-Mannitol <-> H+ + D-Mannose + Nicotinamide adenine dinucleotide - reduced in the cytosol. Mannitol dehydrogenase (EC 1.1.1.255), no gene assigned.

Wood Ljungadhl Pathway
- H+ + 5,10-Methylenetetrahydrofolate + 2 Nicotinamide adenine dinucleotide - reduced + Ferredoxin (oxidized form 4:2) <-> 5-Methyltetrahydrofolate + 2 Nicotinamide adenine dinucleotide + Ferredoxin (reduced form 4:2) in the cytosol. 5,10-methylenetetrahydrofolate reductase (Ferredoxin) Electron bifurcating, no gene assigned.

Energy Metabolism
- Flavin adenine dinucleotide reduced + 2 Nicotinamide adenine dinucleotide + Ferredoxin (reduced form 4:2) <-> Flavin adenine dinucleotide oxidized + 2 Nicotinamide adenine dinucleotide - reduced + Ferredoxin (oxidized form 4:2) in the cytosol. NAD:FAD oxidoreductase, encoded by BN9444_RS07315 [WP_066490956_1] and BN9444_RS07320 [WP_066490961_1].

Nicotinate and nicotinamide metabolism
- H+ + Nicotinate + 5-Phospho-alpha-D-ribose 1-diphosphate -> Nicotinate D-ribonucleotide + Diphosphate in the cytosol. NAPRTase (EC 2.4.2.11), encoded by BN9444_RS13080 [WP_068802125_1].

Biomass and maintenance functions
- ATP + H2O -> ADP + H+ + Phosphate in the cytosol. Nucleoside-triphosphatase (ATP) (EC 3.6.4.9), encoded by rsgA [WP_066485452_1] or dnaK [WP_066488835_1] or arc [WP_084759290_1].
- ATP + H2O -> ADP + H+ + Phosphate in the cytosol. ATP maintenance requirement (EC 3.6.1.15, 3.6.1.3, 3.6.1.5), spontaneous (no gene).

Nitrite metabolism
- Nitrate + Reduced thioredoxin -> H2O + Nitrite + Oxidized thioredoxin in the cytosol. NTRARz, encoded by BN9444_RS09875 [WP_066486487_1].

Aromatic Acid Breakdown
- Phenylacetic acid [extracellular space] <-> Phenylacetic acid [periplasm]. Phenylacetic acid transport via outer membrane porin, no gene assigned.

Gluconeogenesis
- H+ + Pyruvate + Lipoamide -> CO2 + S-Acetyldihydrolipoamide in the cytosol. Pyruvate dehydrogenase (lipoamide) (EC 1.2.4.1), encoded by lpdA [WP_066489500_1].
- Coenzyme A + S-Acetyldihydrolipoamide <-> Acetyl-CoA + Dihydrolipoamide in the cytosol. Pyruvate dehydrogenase (dihydrolipoamide) reversible (EC 2.3.1.12), no gene assigned.

Respiration
- ATP + Diphosphate -> ADP + Inorganic triphosphate in the cytosol. Polyphosphate kinase, encoded by ppk2 [WP_066512415_1].
- ATP + Phosphate -> ADP + Diphosphate in the cytosol. Polyphosphate kinase, encoded by ppk2 [WP_066512415_1].

CoA Biosynthesis
- D-4'-Phosphopantothenate + ATP + L-Cysteine -> N-((R)-4-Phosphopantothenoyl)-L-cysteine + AMP + H+ + Diphosphate in the cytosol. 4'-Phosphopantothenate:L-cysteine ligase (EC 6.3.2.5), encoded by coaBC [WP_068801798_1].

Raffinose Metabolism
- H2O + Raffinose -> D-Fructose + Melibiose in the cytosol. Raffinose hydrolyzing enzyme (EC 3.2.1.26), encoded by BN9444_RS00380 [WP_068801237_1] or BN9444_RS06890 [WP_068801646_1].

Cofactor Metabolism
- Isochorismate + Succinic semialdehyde -> 2-Succinyl-6-hydroxy-2,4-cyclohexadiene-1-carboxylate + Pyruvate in the cytosol. SHCHCS, encoded by menD [WP_066509779_1].
- Fe2+ + Sirohydrochlorin 2 -> 2 H+ + Siroheme in the cytosol. SHCHF2, encoded by cobA [WP_077210036_1].

Oxidoreduction of electron transfer metabolites
- H+ + Nicotinamide adenine dinucleotide phosphate - reduced + Succinyl-CoA <-> Coenzyme A + Nicotinamide adenine dinucleotide phosphate + Succinic semialdehyde in the cytosol. Succinyl-coA reductase (NADPH) (EC 1.2.1.76), encoded by BN9444_RS03905 [WP_068801439_1].

FUM transport
- Succinate [cytosol] + Fumarate [extracellular space] <-> Fumarate [cytosol] + Succinate [extracellular space]. Succinate:fumarate antiporter, encoded by BN9444_RS08310 [WP_066512842_1] or dcuC [WP_068801362_1].

SUC transport
- ATP [cytosol] + H2O [cytosol] + Sucrose [extracellular space] -> ADP [cytosol] + H+ [cytosol] + Phosphate [cytosol] + Sucrose [cytosol]. Sucrose transport in via ABC transport, no gene assigned.

Lipopolysaccharide biosynthesis
- DTDP-L-rhamnose + Nicotinamide adenine dinucleotide phosphate <-> DTDP-4-dehydro-6-deoxy-L-mannose + H+ + Nicotinamide adenine dinucleotide phosphate - reduced in the cytosol. DTDP-4-dehydrorhamnose reductase (EC 1.1.1.133), encoded by rfbD [WP_068801383_1].

Cofactor and Prosthetic Group Metabolism
- Hydrogen peroxide + Reduced thioredoxin -> 2 H2O + Oxidized thioredoxin in the cytosol. Hydrogen peroxide reductase (thioredoxin) (EC 1.11.1.16), encoded by (trxA [WP_066512573_1] and bcp [WP_068802113_1]) or (trxA [WP_068801455_1] and bcp [WP_068802113_1]).

Tryptophan metabolism
- 2-Oxoglutarate + L-Tryptophan <-> L-Glutamate + Indolepyruvate in the cytosol. Tryptophan transaminase (EC 2.6.1.27), encoded by BN9444_RS11960 [WP_068801995_1].